Cardiolipin Biosynthesis CL(12:0/17:0/i-18:0/19:0) (SMP0265419)

Organism: Mus musculus
Category: Metabolite Pathway / Metabolic

Description
Cardiolipin (CL) is an important component of the inner mitochondrial membrane where it constitutes about 20% of the total lipid composition. It is essential for the optimal function of numerous enzymes that are involved in mitochondrial energy metabolism (Wikipedia). Cardiolipin biosynthesis occurs mainly in the mitochondria, but there also exists an alternative synthesis route for CDP-diacylglycerol that takes place in the endoplasmic reticulum. This second route may supplement this pathway. All membrane-localized enzymes are coloured dark green in the image. First, dihydroxyacetone phosphate (or glycerone phosphate) from glycolysis is used by the cytosolic enzyme glycerol-3-phosphate dehydrogenase [NAD(+)] to synthesize sn-glycerol 3-phosphate. Second, the mitochondrial outer membrane enzyme glycerol-3-phosphate acyltransferase esterifies an acyl-group to the sn-1 position of sn-glycerol 3-phosphate to form 1-acyl-sn-glycerol 3-phosphate (lysophosphatidic acid or LPA). Third, the enzyme 1-acyl-sn-glycerol-3-phosphate acyltransferase converts LPA into phosphatidic acid (PA or 1,2-diacyl-sn-glycerol 3-phosphate) by esterifying an acyl-group to the sn-2 position of the glycerol backbone. PA is then transferred to the inner mitochondrial membrane to continue cardiolipin synthesis. Fourth, magnesium-dependent phosphatidate cytidylyltransferase catalyzes the conversion of PA into CDP-diacylglycerol. Fifth, CDP-diacylglycerol--glycerol-3-phosphate 3-phosphatidyltransferase synthesizes phosphatidylglycerophosphate (PGP). Sixth, phosphatidylglycerophosphatase and protein-tyrosine phosphatase dephosphorylates PGP to form phosphatidylglycerol (PG). Last, cardiolipin synthase catalyzes the synthesis of cardiolipin by transferring a phosphatidyl group from a second CDP-diacylglycerol to PG. It requires a divalent metal cation cofactor.

References
PMID 3027100, PMID 3755721, PMID 3015943, PMID 1721057, PMID 16682971, PMID 16141072